Folate biosynthesis in Lactobacillus casei W56
Subsystem of Path2Models BMID000000142180, a genome-scale metabolic model of Lactobacillus casei W56. It holds 9 reactions and 2 genes.
The model assigns no subsystems; reactions are grouped by the KEGG pathway of their KEGG reaction, so a group may be only a fragment of its pathway. Arrows are two-way because the pipeline did not curate directions.

1. dihydrofolate:NAD+ oxidoreductase (MNXR14999_i), EC 1.5.1.3
   H(+) + NADH(2-) + folate <-> dihydrofolate(2-) + NAD(+)  (intracellular)
   Genes: BN194_15810

2. 5,6,7,8-tetrahydrofolate:NAD+ oxidoreductase (MNXR14705_i), EC 1.5.1.3
   H(+) + NADH(2-) + dihydrofolate(2-) <-> (6S)-5,6,7,8-tetrahydrofolate + NAD(+)  (intracellular)
   Genes: BN194_15810

3. 5,6,7,8-tetrahydrofolate:NAD+ oxidoreductase (MNXR14706_i), EC 1.5.1.3
   2 H(+) + 2 NADH(2-) + folate <-> (6S)-5,6,7,8-tetrahydrofolate + 2 NAD(+)  (intracellular)
   Genes: BN194_15810

4. 5,6,7,8-tetrahydrofolate:NADP+ oxidoreductase (MNXR1561_i), EC 1.5.1.3
   H(+) + dihydrofolate(2-) + NADPH <-> NADP(+) + (6S)-5,6,7,8-tetrahydrofolate  (intracellular)
   Genes: BN194_15810

5. dihydrofolate:NADP+ oxidoreductase (MNXR2269_i), EC 1.5.1.3
   H(+) + NADPH + folate <-> dihydrofolate(2-) + NADP(+)  (intracellular)
   Genes: BN194_15810

6. 7,8-dihydropteroate:L-glutamate ligase (ADP-forming) (MNXR32670_i), EC 6.3.2.12, 6.3.2.17
   H(+) + dihydrofolate(2-) + ADP + phosphate <-> ATP + L-glutamate + 7,8-dihydropteroate  (intracellular)
   Genes: BN194_14520

7. Tetrahydrofolyl-[Glu](n):L-glutamate gamma-ligase (ADP-forming) (MNXR36005_i), EC 6.3.2.17
   Tetrahydrofolyl-[Glu](n) + ATP + L-glutamate <-> Tetrahydrofolyl-[Glu](n) + ADP + phosphate  (intracellular)
   Genes: BN194_14520

8. Tetrahydrofolate:L-glutamate gamma-ligase (ADP-forming) (MNXR55940_i), EC 6.3.2.17
   ATP + (6S)-5,6,7,8-tetrahydrofolate + L-glutamate <-> a tetrahydrofolate-glutamate + ADP + phosphate  (intracellular)
   Genes: BN194_14520

9. 5,6,7,8-tetrahydrofolate:NADP+ oxidoreductase (MNXR14707_i), EC 1.5.1.3
   2 H(+) + 2 NADPH + folate <-> 2 NADP(+) + (6S)-5,6,7,8-tetrahydrofolate  (intracellular)
   Genes: BN194_15810

Genes: BN194_15810, BN194_14520